Glycerolipid metabolism in Streptococcus mitis
Subsystem of 28037.232 (emmamglass/Bacterial_Pathogens_GENRE_Database), a genome-scale metabolic model of Streptococcus mitis. It holds 8 reactions and 12 genes.
The model file names no subsystems; reactions are grouped by the subsystem or pathway that their identifiers have in BiGG, VMH, KEGG or MetaCyc, so a group may be only a fragment of its pathway.
The model names genes by KEGG entries, such as smb:smi_0753. These are probably homologs, not this organism's own genes.

reaction | equation | compartment | EC | gene rule | PMID
Phosphatidylglycerol:Membrane-Derived-Oligosaccharide-D-Glucose Glycerophosphotransferase | Diglucosyl-diacylglycerol + Phosphatidylglycerol <=> Glycerophosphoglycoglycerolipid + 1,2-Diacyl-sn-glycerol | cytosol | 2.7.8.20 | smb:smi_0753 or orn:DV701_17895 | -
UDPglucose:1,2-diacylglycerol 3-D-glucosyltransferase | UDP-glucose + 1,2-Diacyl-sn-glycerol <=> Glcbeta1->3acyl2Gro + UDP | cytosol | 2.4.1.157, 2.4.1.336 | ocy:OSSY52_22400 | -
ATP:1,2-diacylglycerol 3-phosphotransferase | ATP + 1,2-Diacyl-sn-glycerol <=> 1,2-diacyl-sn-glycerol 3-phosphate + ADP + H+ | cytosol | 2.7.1.107 | jeo:JMA_07860 or apr:Apre_0330 | -
Acyl-Coa:1-Acyl-Sn-Glycerol-3-Phosphate 2-O-Acyltransferase | CoA + 2 H+ + 1,2-diacyl-sn-glycerol 3-phosphate <=> 1-Acyl-sn-glycerol 3-phosphate + Acyl-CoA | cytosol | 2.3.1.51 | sgw:D7D53_06025 | -
acyl-CoA:sn-glycerol-3-phosphate 1-O-acyltransferase | Acyl-CoA + H+ + Glycerol-3-phosphate <=> 1-Acyl-sn-glycerol 3-phosphate + CoA | cytosol | 2.3.1.15 | smb:smi_0896 or std:SPPN_00590 | -
Acyl-Coa:1,2-Diacyl-Sn-Glycerol O-Acyltransferase | Triglyceride + CoA <=> 1,2-Diacyl-sn-glycerol + Acyl-CoA | cytosol | 2.3.1.20 | salj:SMD11_0769 | -
Sn-Glycerol-3-Phosphate Phosphohydrolase | Glycerol-3-phosphate + H2O => Glycerol + Phosphate | cytosol | 3.1.3.21 | vig:BKP57_15180 or kbs:EPA93_35165 | -
ATP:glycerol 3-phosphotransferase | ATP + Glycerol <=> ADP + H+ + Glycerol-3-phosphate | cytosol | 2.7.1.30 | std:SPPN_11140 | -

Genes: ocy:OSSY52_22400, jeo:JMA_07860, apr:Apre_0330, smb:smi_0896, std:SPPN_00590, sgw:D7D53_06025, vig:BKP57_15180, kbs:EPA93_35165, std:SPPN_11140, smb:smi_0753, orn:DV701_17895, salj:SMD11_0769